One subsystem of GCA_000012845.1 (dienerlab/2026_strain_course), a genome-scale metabolic model of an organism or community that the file does not name: 5 reactions and 1 gene.

1. Raffinose fructohydrolase, EC 3.2.1.26, 3.2.1.48
   H2O + Melitose -> D-Fructose + Melibiose  (cytosol)
   Genes: CP000140_1_3404

2. Stachyose fructohydrolase, EC 3.2.1.26, 3.2.1.48
   H2O + Stachyose -> D-Fructose + Manninotriose  (cytosol)
   Genes: CP000140_1_3404

3. Sucrose 6-phosphate fructohydrolase, EC 3.2.1.26, 3.2.1.48
   H2O + 6-Phosphosucrose -> D-glucose-6-phosphate + D-Fructose  (cytosol)
   Genes: CP000140_1_3404

4. sucrose alpha-glucohydrolase, EC 3.2.1.26, 3.2.1.48
   H2O + Sucrose -> ALPHA-D-GLUCOSE + FRUCTOSE  (cytosol)
   Genes: CP000140_1_3404

5. R06102, EC 3.2.1.26, 3.2.1.48
   H2O + 6-Phosphosucrose -> 6-O-phosphonato-alpha-D-glucopyranose + FRUCTOSE  (cytosol)
   Genes: CP000140_1_3404

Subsystem: inulin degradation